Cardiolipin Biosynthesis CL(16:0/19:0/19:0/a-25:0) (SMP0206815)

Organism: Homo sapiens
Category: Metabolite Pathway / Metabolic

Description
Cardiolipin (CL) is an important component of the inner mitochondrial membrane where it constitutes about 20% of the total lipid composition. It is essential for the optimal function of numerous enzymes that are involved in mitochondrial energy metabolism (Wikipedia). Cardiolipin biosynthesis occurs mainly in the mitochondria, but there also exists an alternative synthesis route for CDP-diacylglycerol that takes place in the endoplasmic reticulum. This second route may supplement this pathway. All membrane-localized enzymes are coloured dark green in the image. First, dihydroxyacetone phosphate (or glycerone phosphate) from glycolysis is used by the cytosolic enzyme glycerol-3-phosphate dehydrogenase [NAD(+)] to synthesize sn-glycerol 3-phosphate. Second, the mitochondrial outer membrane enzyme glycerol-3-phosphate acyltransferase esterifies an acyl-group to the sn-1 position of sn-glycerol 3-phosphate to form 1-acyl-sn-glycerol 3-phosphate (lysophosphatidic acid or LPA). Third, the enzyme 1-acyl-sn-glycerol-3-phosphate acyltransferase converts LPA into phosphatidic acid (PA or 1,2-diacyl-sn-glycerol 3-phosphate) by esterifying an acyl-group to the sn-2 position of the glycerol backbone. PA is then transferred to the inner mitochondrial membrane to continue cardiolipin synthesis. Fourth, magnesium-dependent phosphatidate cytidylyltransferase catalyzes the conversion of PA into CDP-diacylglycerol. Fifth, CDP-diacylglycerol--glycerol-3-phosphate 3-phosphatidyltransferase synthesizes phosphatidylglycerophosphate (PGP). Sixth, phosphatidylglycerophosphatase and protein-tyrosine phosphatase dephosphorylates PGP to form phosphatidylglycerol (PG). Last, cardiolipin synthase catalyzes the synthesis of cardiolipin by transferring a phosphatidyl group from a second CDP-diacylglycerol to PG. It requires a divalent metal cation cofactor.

References
PMID 16678169, PMID 21173190, PMID 22409430, PMID 16460752, PMID 24549054, PMID 7772607, PMID 14702039, PMID 17974005